Cardiolipin Biosynthesis CL(i-13:0/i-12:0/a-13:0/i-24:0)[rac] (SMP0431763)

Organism: Mus musculus
Category: Metabolite Pathway / Metabolic

Description
Cardiolipin (CL) is an important component of the inner mitochondrial membrane where it constitutes about 20% of the total lipid composition. It is essential for the optimal function of numerous enzymes that are involved in mitochondrial energy metabolism (Wikipedia). Cardiolipin biosynthesis occurs mainly in the mitochondria, but there also exists an alternative synthesis route for CDP-diacylglycerol that takes place in the endoplasmic reticulum. This second route may supplement this pathway. All membrane-localized enzymes are coloured dark green in the image. First, dihydroxyacetone phosphate (or glycerone phosphate) from glycolysis is used by the cytosolic enzyme glycerol-3-phosphate dehydrogenase [NAD(+)] to synthesize sn-glycerol 3-phosphate. Second, the mitochondrial outer membrane enzyme glycerol-3-phosphate acyltransferase esterifies an acyl-group to the sn-1 position of sn-glycerol 3-phosphate to form 1-acyl-sn-glycerol 3-phosphate (lysophosphatidic acid or LPA). Third, the enzyme 1-acyl-sn-glycerol-3-phosphate acyltransferase converts LPA into phosphatidic acid (PA or 1,2-diacyl-sn-glycerol 3-phosphate) by esterifying an acyl-group to the sn-2 position of the glycerol backbone. PA is then transferred to the inner mitochondrial membrane to continue cardiolipin synthesis. Fourth, magnesium-dependent phosphatidate cytidylyltransferase catalyzes the conversion of PA into CDP-diacylglycerol. Fifth, CDP-diacylglycerol--glycerol-3-phosphate 3-phosphatidyltransferase synthesizes phosphatidylglycerophosphate (PGP). Sixth, phosphatidylglycerophosphatase and protein-tyrosine phosphatase dephosphorylates PGP to form phosphatidylglycerol (PG). Last, cardiolipin synthase catalyzes the synthesis of cardiolipin by transferring a phosphatidyl group from a second CDP-diacylglycerol to PG. It requires a divalent metal cation cofactor.

References
PMID 3027100, PMID 3755721, PMID 3015943, PMID 1721057, PMID 16682971, PMID 16141072